A KEGG organism pathway
Organism: Mycobacterium tuberculosis CAS/NITR204 (Prokaryotes > Bacteria > Actinomycetota > Mycobacterium)
Projected from a reference pathway through KEGG orthologs, so not all of it need apply to this organism.

## Reaction sequence 1
Step 1: Dimethylallyl diphosphate + Isopentenyl diphosphate => Geranyl diphosphate. Dimethylallyl diphosphate + Isopentenyl diphosphate <=> Diphosphate + Geranyl diphosphate (R01658, EC 2.5.1.1). Catalysed by geranylgeranyl diphosphate synthase, type I: J113_06945, J113_15090, J113_23675, J113_23785.
Step 2: Geranyl diphosphate + Isopentenyl diphosphate => trans,trans-Farnesyl diphosphate. Geranyl diphosphate + Isopentenyl diphosphate <=> Diphosphate + trans,trans-Farnesyl diphosphate (R02003, EC 2.5.1.10). Catalysed by geranylgeranyl diphosphate synthase, type I: J113_06945, J113_15090, J113_23675, J113_23785.
Step 3: trans,trans-Farnesyl diphosphate + Isopentenyl diphosphate => Geranylgeranyl diphosphate. trans,trans-Farnesyl diphosphate + Isopentenyl diphosphate <=> Diphosphate + Geranylgeranyl diphosphate (R02061, EC 2.5.1.29). Catalysed by geranylgeranyl diphosphate synthase, type I: J113_06945, J113_15090, J113_23675, J113_23785.

## Reaction sequence 2 (genes listed for only part of it)
Step 1: D-Glyceraldehyde 3-phosphate + Pyruvate <=> 1-Deoxy-D-xylulose 5-phosphate. Pyruvate + D-Glyceraldehyde 3-phosphate <=> 1-Deoxy-D-xylulose 5-phosphate + CO2 (R05636, EC 2.2.1.7). Catalysed by 1-deoxy-D-xylulose-5-phosphate synthase: J113_23655.
Step 2: 1-Deoxy-D-xylulose 5-phosphate => 2-C-Methyl-D-erythritol 4-phosphate. 2-C-Methyl-D-erythritol 4-phosphate + NADP+ <=> 1-Deoxy-D-xylulose 5-phosphate + NADPH + H+ (R05688, EC 1.1.1.267). Catalysed by 1-deoxy-D-xylulose-5-phosphate reductoisomerase: J113_19910.
Step 3: 2-C-Methyl-D-erythritol 4-phosphate => 4-(Cytidine 5'-diphospho)-2-C-methyl-D-erythritol. 2-C-Methyl-D-erythritol 4-phosphate + CTP <=> 4-(Cytidine 5'-diphospho)-2-C-methyl-D-erythritol + Diphosphate (R05633, EC 2.7.7.60). Catalysed by 2-C-methyl-D-erythritol 4-phosphate cytidylyltransferase: ispD (J113_25085).
Step 4: 4-(Cytidine 5'-diphospho)-2-C-methyl-D-erythritol => 2-Phospho-4-(cytidine 5'-diphospho)-2-C-methyl-D-erythritol. 4-(Cytidine 5'-diphospho)-2-C-methyl-D-erythritol + ATP <=> 2-Phospho-4-(cytidine 5'-diphospho)-2-C-methyl-D-erythritol + ADP (R05634, EC 2.7.1.148). Catalysed by 4-diphosphocytidyl-2-C-methyl-D-erythritol kinase: J113_07115.
Step 5: 2-Phospho-4-(cytidine 5'-diphospho)-2-C-methyl-D-erythritol => 2-C-Methyl-D-erythritol 2,4-cyclodiphosphate. 2-Phospho-4-(cytidine 5'-diphospho)-2-C-methyl-D-erythritol <=> 2-C-Methyl-D-erythritol 2,4-cyclodiphosphate + CMP (R05637, EC 4.6.1.12). Catalysed by 2-C-methyl-D-erythritol 2,4-cyclodiphosphate synthase: ispF (J113_25080).
Step 6: 2-C-Methyl-D-erythritol 2,4-cyclodiphosphate => 1-Hydroxy-2-methyl-2-butenyl 4-diphosphate. Reaction R08689 or R10859. No gene is listed for this step.
Step 7: 1-Hydroxy-2-methyl-2-butenyl 4-diphosphate => Isopentenyl diphosphate. 1-Hydroxy-2-methyl-2-butenyl 4-diphosphate + 2 Reduced ferredoxin + 2 H+ <=> Isopentenyl diphosphate + 2 Oxidized ferredoxin + H2O (R05884, EC 1.17.7.4). Catalysed by 4-hydroxy-3-methylbut-2-en-1-yl diphosphate reductase: ispH (J113_07810), J113_23670.
Step 8: Isopentenyl diphosphate <=> Dimethylallyl diphosphate (R01123, EC 5.3.3.2). Catalysed by isopentenyl-diphosphate Delta-isomerase: J113_12130.

## Further reactions
  Acetyl-CoA <=> Acetoacetyl-CoA. 2 Acetyl-CoA <=> CoA + Acetoacetyl-CoA (R00238, EC 2.3.1.9). Catalysed by acetyl-CoA C-acetyltransferase: J113_01710, J113_07530, J113_12945.
  Geranyl diphosphate + Isopentenyl diphosphate => 2-cis,6-trans-Farnesyl diphosphate. Geranyl diphosphate + Isopentenyl diphosphate <=> 2-cis,6-trans-Farnesyl diphosphate + Diphosphate (R08528, EC 2.5.1.68). Catalysed by short-chain Z-isoprenyl diphosphate synthase: J113_07610.
  2-cis,6-trans-Farnesyl diphosphate => trans,octacis-Decaprenyl diphosphate. 2-cis,6-trans-Farnesyl diphosphate + 7 Isopentenyl diphosphate <=> trans,octacis-Decaprenyl diphosphate + 7 Diphosphate (R09244, EC 2.5.1.86). Catalysed by trans,polycis-decaprenyl diphosphate synthase: J113_16365.
  1-Hydroxy-2-methyl-2-butenyl 4-diphosphate => Dimethylallyl diphosphate. Dimethylallyl diphosphate + 2 Oxidized ferredoxin + H2O <=> 1-Hydroxy-2-methyl-2-butenyl 4-diphosphate + 2 Reduced ferredoxin + 2 H+ (R08210, EC 1.17.7.4). Catalysed by 4-hydroxy-3-methylbut-2-en-1-yl diphosphate reductase: ispH, J113_23670.

This pathway is Terpenoid backbone biosynthesis - Mycobacterium tuberculosis CAS/NITR204.
KEGG pathway mtuc00900
Class: Metabolism > Metabolism of terpenoids and polyketides

## Modules complete in this genome
  C10-C20 isoprenoid biosynthesis, bacteria (M00364)
  C10-C20 isoprenoid biosynthesis, archaea (M00365)
